M_xanthus_model_V5_5 (BondonMickael/M_xanthus-E_coli-Predation): Galactose metabolism
Organism: an organism or community that the file does not name
7 reactions and 11 genes.
The model file names no subsystems; reactions are grouped by the subsystem or pathway that their identifiers have in BiGG, VMH, KEGG or MetaCyc, so a group may be only a fragment of its pathway.

- D-Tagatose 6-phosphate + UTP -> H+ + D-Tagatose 1,6-biphosphate + UDP in the cytosol. UTP:D-Tagatose 6-phosphate 1-phosphotransferase (EC 2.7.1.11), encoded by MXAN_4016 and MXAN_2372. KEGG R03238; MetaNetX MNXR108040.
- ATP + D-Tagatose 6-phosphate <-> ADP + H+ + D-Tagatose 1,6-biphosphate in the cytosol. ATP:D-tagatose-6-phosphate 1-phosphotransferase (EC 2.7.1.56, 2.7.1.11, 2.7.1.144), encoded by MXAN_4016 and MXAN_2372. Rhea 12421, 12423; KEGG R03236; MetaNetX MNXR102509.
- ITP + D-Tagatose 6-phosphate <-> H+ + IDP + D-Tagatose 1,6-biphosphate in the cytosol. ITP:D-Tagatose 6-phosphate 1-phosphotransferase (EC 2.7.1.11), encoded by MXAN_4016 and MXAN_2372. KEGG R03239; MetaNetX MNXR108041.
- CTP + D-Tagatose 6-phosphate -> CDP + H+ + D-Tagatose 1,6-biphosphate in the cytosol. CTP:D-Tagatose 6-phosphate 1-phosphotransferase (EC 2.7.1.11), encoded by MXAN_4016 and MXAN_2372. KEGG R03237; MetaNetX MNXR108039.
- UDP-glucose <-> UDP-galactose in the cytosol. UDPglucose 4-epimerase (EC 5.1.3.2), encoded by MXAN_1947 and MXAN_3507 and MXAN_1638 and MXAN_1531 and MXAN_1595 and MXAN_4027 and MXAN_1639. Rhea 22171; KEGG R00291; MetaNetX MNXR138907, MNXR105057.
- H2O + LACT <-> alpha-D-Glucose + Galactose in the cytosol. Lactose galactohydrolase (EC 3.2.1.108, 3.2.1.23), encoded by MXAN_6303. KEGG R01678, R06098; MetaNetX MNXR101023.
- Galactose <-> alpha-D-Galactose in the cytosol. D-galactose 1-epimerase [c], encoded by MXAN_5892. KEGG R10619; MetaNetX MNXR113944.